# Methane metabolism - Campylobacter jejuni subsp. jejuni S3
KEGG pathway cjs00680
Organism: Campylobacter jejuni subsp. jejuni S3 (Prokaryotes > Bacteria > Campylobacterota > Campylobacter)
Projected from a reference pathway through KEGG orthologs, so not all of it need apply to this organism.
Class: Metabolism > Energy metabolism

Methane is metabolized principally by methanotrophs and methanogens in the global carbon cycle. Methanotrophs consume methane as the only source of carbon, while methanogens produce methane as a metabolic byproduct. Methylotrophs, which are microorganisms that can obtain energy for growth by oxidizing one-carbon compounds, such as methanol and methane, are situated between methanotrophs and methanogens. Methanogens can obtain energy for growth by converting a limited number of substrates to methane under anaerobic conditions. Three types of methanogenic pathways are known: CO2 to methane, methanol to methane, and acetate to methane. Methanogens use 2-mercaptoethanesulfonate (CoM; coenzyme M) as the terminal methyl carrier in methanogenesis and have four enzymes for CoM biosynthesis. Coenzyme B-Coenzyme M heterodisulfide reductase (Hdr), requiring for the final reaction steps of methanogenic pathway, is divided into two types: cytoplasmic HdrABC in most methanogens and membrane-bound HdrED in Methanosarcina species. In methanotrophs and methyltrophs methane is oxidized to form formaldehyde, which is at the diverging point for further oxidation to CO2 for energy source and assimilation for biosynthesis. There are three pathways that convert formaldehyde to C2 or C3 compounds: serine pathway, ribulose monophosphate pathway, and xylulose monophosphate pathway. The first two pathways are found in prokaryotes and the third is found in yeast. As a special case of methylotrophs, various amines can be used as carbon sources in trimethylamine metabolism.

Serine biosynthesis, glycerate-3P => serine (module M00020, complete in this genome):
Step 1: 3-Phospho-D-glycerate => 3-Phosphonooxypyruvate. 3-Phospho-D-glycerate + NAD+ <=> 3-Phosphonooxypyruvate + NADH + H+ (R01513, EC 1.1.1.95). Catalysed by D-3-phosphoglycerate dehydrogenase / 2-oxoglutarate reductase: serA (CJS3_0932).
Step 2: 3-Phosphonooxypyruvate => O-Phospho-L-serine. O-Phospho-L-serine + 2-Oxoglutarate <=> 3-Phosphonooxypyruvate + L-Glutamate (R04173, EC 2.6.1.52). Catalysed by phosphoserine aminotransferase: serC (CJS3_0312).
Step 3: O-Phospho-L-serine => L-Serine. O-Phospho-L-serine + H2O <=> L-Serine + Orthophosphate (R00582, EC 3.1.3.3). Catalysed by phosphoserine phosphatase: serB (CJS3_0271).

Formaldehyde assimilation, xylulose monophosphate pathway (module M00344, partly present):
Step 1: Formaldehyde => Glycerone. Reaction R01440. No gene is listed for this step.
Step 2: Glycerone => Glycerone phosphate. Reaction R01011. No gene is listed for this step.
Step 3: Glycerone phosphate <=> D-Fructose 1,6-bisphosphate. D-Fructose 1,6-bisphosphate <=> Glycerone phosphate + D-Glyceraldehyde 3-phosphate (R01068, EC 4.1.2.13). Catalysed by fructose-bisphosphate aldolase, class II: fbaA (CJS3_0587).
Step 4: D-Fructose 1,6-bisphosphate => D-Fructose 6-phosphate. D-Fructose 1,6-bisphosphate + H2O <=> D-Fructose 6-phosphate + Orthophosphate (R00762, EC 3.1.3.11). Catalysed by fructose-1,6-bisphosphatase I: fbp (CJS3_0884).

Further reactions:
* Glycine => L-Serine. 5,10-Methylenetetrahydrofolate + Glycine + H2O <=> Tetrahydrofolate + L-Serine (R00945, EC 2.1.2.1). Catalysed by glycine hydroxymethyltransferase: glyA (CJS3_0392).
* 2-Phospho-D-glycerate <=> Phosphoenolpyruvate. 2-Phospho-D-glycerate <=> Phosphoenolpyruvate + H2O (R00658, EC 4.2.1.11). Catalysed by enolase 1/2/3: eno (CJS3_1754).
* Oxaloacetate => (S)-Malate. (S)-Malate + NAD+ <=> Oxaloacetate + NADH + H+ (R00342, EC 1.1.1.37). Catalysed by malate dehydrogenase: mdh (CJS3_0522).
* Acetate <=> Acetyl phosphate. ATP + Acetate <=> ADP + Acetyl phosphate (R00315, EC 2.7.2.1). Catalysed by acetate kinase: ackA (CJS3_0740).
* Acetyl phosphate <=> Acetyl-CoA. Acetyl-CoA + Orthophosphate <=> CoA + Acetyl phosphate (R00230, EC 2.3.1.8). Catalysed by phosphate acetyltransferase: pta (CJS3_0739).
* Acetate <=> Acetyl-CoA. ATP + Acetate + CoA <=> AMP + Diphosphate + Acetyl-CoA (R00235, EC 6.2.1.1). Catalysed by acetyl-CoA synthetase: acs (CJS3_1615).
* (2R)-3-Sulfolactate => 3-Sulfopyruvate. (2R)-3-Sulfolactate + NAD+ <=> 3-Sulfopyruvate + NADH + H+ (R07136, EC 1.1.1.37). Catalysed by malate dehydrogenase: mdh.
* L-Serine => 5,10-Methylenetetrahydromethanopterin. L-Serine + 5,6,7,8-Tetrahydromethanopterin <=> 5,10-Methylenetetrahydromethanopterin + Glycine + H2O (R09099, EC 2.1.2.1). Catalysed by glycine hydroxymethyltransferase: glyA.
* 2-Phospho-D-glycerate <=> 3-Phospho-D-glycerate (R01518, EC 5.4.2.12). Catalysed by 2,3-bisphosphoglycerate-independent phosphoglycerate mutase: pgm (CJS3_0423).
* Formate => CO2. Formate + NAD+ <=> H+ + CO2 + NADH (R00519, EC 1.17.1.9). Catalysed by formate dehydrogenase major subunit: fdhA (CJS3_1590), CJS3_1591; formate dehydrogenase iron-sulfur subunit: fdhB (CJS3_1589); formate dehydrogenase subunit gamma: fdhC (CJS3_1588).

Compounds on the reference map, across all species:
CO2; Pyruvate; Acetyl-CoA; Acetate; Oxaloacetate; Glycine; Glyoxylate; Formate; L-Serine; Formaldehyde; Phosphoenolpyruvate; L-Tyrosine; D-Fructose 6-phosphate; Tetrahydrofolate; Glycerone phosphate; D-Glyceraldehyde 3-phosphate; Methanol; 5,10-Methylenetetrahydrofolate; (S)-Malate; Hydroxypyruvate; Glycerone; 3-Phospho-D-glycerate; D-Ribulose 5-phosphate; Methylamine; Acetyl phosphate; D-Xylulose 5-phosphate; CO; D-Glycerate; 2-Oxoadipate; D-Fructose 1,6-bisphosphate; Tyramine; Dimethylamine; Trimethylamine; Sulfoacetaldehyde; 2-Phospho-D-glycerate; Methanofuran; Coenzyme F420; Formylmethanofuran; O-Phospho-L-serine; S-Formylglutathione; N-Methyl-L-glutamate; Reduced coenzyme F420; Trimethylamine N-oxide; 5,6,7,8-Tetrahydromethanopterin; 5-Formyl-5,6,7,8-tetrahydromethanopterin; Methane; 3-Phosphonooxypyruvate; Coenzyme M; 2-(Methylthio)ethanesulfonate; 5,10-Methenyltetrahydromethanopterin; L-Malyl-CoA; 5,10-Methylenetetrahydromethanopterin; 5-Methyl-5,6,7,8-tetrahydromethanopterin; Coenzyme B; 5-Amino-6-(1-D-ribitylamino)uracil; Coenzyme M 7-mercaptoheptanoylthreonine-phosphate heterodisulfide; 3-Sulfopyruvate; D-arabino-Hex-3-ulose 6-phosphate; (2R)-O-Phospho-3-sulfolactate; (2R)-3-Sulfolactate; S-(Hydroxymethyl)glutathione; (R)-(Homo)2-citrate; 2-Oxopimelate; 2-Oxosuberate; 7-Oxoheptanoic acid; 7-Mercaptoheptanoic acid; 7-Mercaptoheptanoylthreonine; (-)-threo-Iso(homo)2-citrate; (R)-(Homo)3-citrate; (-)-threo-Iso(homo)3-citrate; 5-Methyl-H4SPT; Tetrahydrosarcinapterin; Coenzyme F420-3; Coenzyme F420-1; Coenzyme F420-0; 7,8-Didemethyl-8-hydroxy-5-deazariboflavin; (2S)-Lactyl-2-diphospho-5'-guanosine; (2S)-2-Phospholactate; cis-(Homo)2-aconitate; cis-(Homo)3-aconitate; gamma-Glutamyltyramine; (5-Formylfuran-3-yl)methyl phosphate; [5-(Aminomethyl)furan-3-yl]methyl phosphate; [5-(Aminomethyl)furan-3-yl]methyl diphosphate; (4-{4-[2-(gamma-L-Glutamylamino)ethyl]phenoxymethyl}furan-2-yl)methanamine; 5-Amino-5-(4-hydroxybenzyl)-6-(D-ribitylimino)-5,6-dihydrouracil; Dehydro coenzyme F420-0; Enolpyruvoyl-2-diphospho-5'-guanosine

Modules complete in this genome:
* Serine biosynthesis, glycerate-3P => serine (M00020)

Related pathways:
* Glycolysis / Gluconeogenesis; Pentose phosphate pathway; Glycine, serine and threonine metabolism; Lysine biosynthesis; Glyoxylate and dicarboxylate metabolism; Other carbon fixation pathways; Riboflavin metabolism; Folate biosynthesis; Nitrogen metabolism; Sulfur metabolism
